# ABC transporters - Pseudomonas aeruginosa DK2
KEGG pathway pdk02010
Organism: Pseudomonas aeruginosa DK2 (Prokaryotes > Bacteria > other Gammaproteobacteria > Pseudomonas)
The steps and any description are KEGG's general ones. This genome's genes are matched to them by orthology.
Class: Environmental Information Processing > Membrane transport

[Interactions and regulation (reference wiring, genes placed by orthology)]
Sulfate/Thiosulfate is linked to the complex of PADK2_01390 [cysA] + PADK2_01395 [cysW] + PADK2_01400 [cysU] + PADK2_18255 [cysP] (relation type not given).
Orthophosphate is linked to the complex of PADK2_28565 [pstB] + PADK2_28570 [pstA] + PADK2_28575 [pstC] + PADK2_12495 [pstS]/PADK2_28580 [pstS] (relation type not given).
L-Lysine/L-Arginine/L-Ornithine is linked to the complex of PADK2_09750 [hisQ] + PADK2_09745 [hisM] + PADK2_09740 [hisP] (relation type not given).
Orthophosphoric monoester is linked to the complex of PADK2_07350 [phnC]/PADK2_07700 [phnC] + PADK2_07360 [phnE]/PADK2_07690 [phnE]/PADK2_07695 [phnE] + PADK2_07355 [phnD]/PADK2_07705 [phnD] (relation type not given).
L-Histidine is linked to the complex of PADK2_09740 [hisP] + PADK2_09750 [hisQ] + PADK2_09745 [hisM] + PADK2_09755 [hisJ] (relation type not given).
Taurine is linked to the complex of PADK2_04640 [tauB] + PADK2_04645 [tauC] + PADK2_04635 [tauA] (relation type not given).
Alkanesulfonate is linked to the complex of ssuB group (ssuB, PADK2_00925 [ssuB], PADK2_07025 [ssuB], PADK2_13730 [ssuB], PADK2_13800 [ssuB]) + PADK2_00930 [ssuC] group (PADK2_00930 [ssuC], PADK2_07020 [ssuC], PADK2_07045 [ssuC], PADK2_13735 [ssuC], PADK2_13795 [ssuC]) + PADK2_00935 [ssuA] group (PADK2_00935 [ssuA], PADK2_07015 [ssuA], PADK2_07035 [ssuA], PADK2_11665 [ssuA], PADK2_11680 [ssuA], PADK2_11685 [ssuA], PADK2_11690 [ssuA], PADK2_13725 [ssuA], PADK2_13790 [ssuA]) (relation type not given).
L-Glutamate/L-Aspartate is linked to the complex of PADK2_18945 [gltL] + PADK2_18935 [gltJ] + PADK2_18940 [gltK] + PADK2_18930 [gltI] (relation type not given).
Spermidine/Putrescine is linked to the complex of PADK2_01625 [potA]/PADK2_06305 [potA] + PADK2_01620 [potB]/PADK2_06300 [potB] + PADK2_01615 [potC]/PADK2_06295 [potC] + PADK2_01610 [potD]/PADK2_06290 [potD] (relation type not given).
Fe3+ is linked to the complex of PADK2_06675 [afuC] + PADK2_24900 [afuB]/PADK2_27600 [afuB] + PADK2_24895 [afuA]/PADK2_27605 [afuA] (relation type not given).
Molybdate is linked to the complex of PADK2_16350 [modC] + PADK2_16345 [modB] + PADK2_16340 [modA] (relation type not given).
L-Cystine is linked to the complex of PADK2_01560 [tcyB] + PADK2_01565 [tcyA] (relation type not given).
L-Amino acid is linked to PADK2_05025 [aapJ] (relation type not given).
Putrescine is linked to the complex of PADK2_01510 [potI] + PADK2_01500 [potG] + PADK2_01465 [potF] group (PADK2_01465 [potF], PADK2_01490 [potF], PADK2_01495 [potF], PADK2_11095 [potF], PADK2_11700 [potF], PADK2_18660 [potF]) + PADK2_01505 [potH] (relation type not given).
L-Arginine/L-Ornithine is linked to the complex of PADK2_21240 [aotP] + PADK2_21255 [aotQ] + PADK2_21250 [aotM] + PADK2_04990 [aotJ]/PADK2_21260 [aotJ] (relation type not given).
Maltose/Maltodextrin is linked to PADK2_13565 [malK]/PADK2_08400 [msmX] (relation type not given).
Betaine/Choline/L-Proline is linked to the complex of PADK2_26965 [proV]/PADK2_28615 [proV] + PADK2_26970 [proW]/PADK2_28620 [proW] + PADK2_00150 [proX] group (PADK2_00150 [proX], PADK2_08145 [proX], PADK2_26975 [proX], PADK2_27010 [proX], PADK2_28625 [proX], PADK2_28675 [proX]) (relation type not given).
Betaine/Choline/L-Proline is linked to the complex of PADK2_04875 [opuA] + PADK2_04880 [opuBD]/PADK2_04890 [opuBD] + PADK2_04885 [opuC] (relation type not given).
Galactose oligosaccharide/Cyclomaltodextrin/Maltodextrin is linked to PADK2_13565 [malK]/PADK2_08400 [msmX] (relation type not given).
Hydroxyproline is linked to the complex of PADK2_19350 [lhpP] + PADK2_19360 [lhpM] + PADK2_19370 [lhpO] + PADK2_19365 [lhpN] (relation type not given).
L-Lysine/L-Arginine/L-Ornithine is linked to the complex of PADK2_27275 [putative lysine/arginine/ornithine/histidine/octopine transport system permease protein] + PADK2_27265 [putative lysine/arginine/ornithine/histidine/octopine transport system ATP-binding protein] + PADK2_27280 [putative lysine/arginine/ornithine/histidine/octopine transport system permease protein] + PADK2_27270 [putative lysine/arginine/ornithine/histidine/octopine transport system substrate-binding protein] (relation type not given).
L-Valine/L-Leucine/L-Isoleucine is linked to the complex of PADK2_20330 [livF]/PADK2_26035 [livF] + livG/PADK2_26040 [livG] + livM/PADK2_26045 [livM] + PADK2_20315 [livH]/PADK2_26050 [livH] + PADK2_07450 [livK]/PADK2_20310 [livK]/PADK2_26055 [livK] (relation type not given).
Melibiose/Raffinose/Isomaltotriose is linked to PADK2_08400 [msmX] (relation type not given).
Mannitol/D-Sorbitol is linked to the complex of PADK2_13565 [malK]/PADK2_08400 [msmX] + PADK2_13570 [smoG] + PADK2_13575 [smoF] + PADK2_13580 [smoE] (relation type not given).
D-Methionine is linked to the complex of metN/PADK2_13520 [metN] + PADK2_13515 [metI]/PADK2_29260 [metI] + PADK2_04670 [metQ]/PADK2_13525 [metQ]/PADK2_29265 [metQ] (relation type not given).
Urea is linked to the complex of PADK2_25800 [urtE] + PADK2_25795 [urtD] + PADK2_25790 [urtC] + PADK2_25785 [urtB] + PADK2_25780 [urtA] (relation type not given).
Sucrose/Maltose/alpha,alpha-Trehalose is linked to PADK2_08400 [msmX] (relation type not given).
Dipeptide/Heme/5-Aminolevulinate is linked to the complex of dppF + PADK2_23455 [dppD] + PADK2_23450 [dppC] + PADK2_23445 [dppB] + PADK2_23410 [dppA] group (PADK2_23410 [dppA], PADK2_23415 [dppA], PADK2_23430 [dppA], PADK2_23440 [dppA], PADK2_28320 [dppA]) (relation type not given).
alpha,alpha-Trehalose/Maltose is linked to PADK2_13565 [malK] (relation type not given).
Cellobiose is linked to PADK2_08400 [msmX] (relation type not given).
alpha-1,5-L-Arabinobiose/alpha-1,5-L-Arabinotriose/alpha-1,5-L-Arabinotetraose is linked to PADK2_08400 [msmX] (relation type not given).
Chitobiose is linked to PADK2_08400 [msmX] (relation type not given).
Phospholipid is linked to the complex of PADK2_08265 [mlaF]/PADK2_23210 [mlaF] + PADK2_08270 [mlaE]/PADK2_23205 [mlaE] + PADK2_23195 [mlaC] + PADK2_08260 [mlaD]/PADK2_23200 [mlaD] + PADK2_23190 [mlaB] (relation type not given).
D-Glucose/D-Mannose is linked to the complex of PADK2_08400 [msmX] + PADK2_08395 [gtsC] + PADK2_08390 [gtsB] + PADK2_08385 [gtsA] (relation type not given).
Adenosine/Inosine/Uridine is linked to the complex of PADK2_00740 [bmpA] + PADK2_00700 [nupC] + PADK2_00690 [nupA] + PADK2_00695 [nupB] (relation type not given).
AI-2/D-Ribose/D-Xylose is linked to the complex of PADK2_15920 [rbsA] + PADK2_15915 [rbsC] + PADK2_15925 [rbsB] (relation type not given).

[Genes]
PADK2_18255: sulfate-binding protein of ABC transporter [K02048]
PADK2_01405: sulfate-binding protein precursor [K23163]
PADK2_01400: sulfate transport protein CysT [K02046]
PADK2_01395: sulfate ABC transporter, permease protein CysW [K02047]
PADK2_01390: sulfate transport protein CysA [K02045; EC 7.3.2.3]
PADK2_04635: putative periplasmic taurine-binding protein precursor [K15551]
PADK2_04645: putative permease of ABC taurine transporter [K15552]
PADK2_04640: putative ATP-binding component of ABC taurine transporter [K10831; EC 7.6.2.7]
PADK2_00935: sulfate ester transport system substrate-binding protein [K15553]
PADK2_07015: putative sulfonate binding protein [K15553]
PADK2_07035: putative ABC-type transporter periplasmic sulfonate-binding protein [K15553]
PADK2_11665: hypothetical protein [K15553]
PADK2_11680: putative periplasmic aliphatic sulfonate-binding protein [K15553]
PADK2_11685: putative periplasmic aliphatic sulfonate-binding protein [K15553]
PADK2_11690: putative periplasmic aliphatic sulfonate-binding protein [K15553]
PADK2_13725: putative ABC transporter, periplasmic binding protein [K15553]
PADK2_13790: hypothetical protein [K15553]
PADK2_00930: putative permease of ABC transporter [K15554]
PADK2_07020: putative permease of ABC transporter [K15554]
PADK2_07045: ABC transporter permease [K15554]
PADK2_13735: putative permease of ABC transporter [K15554]
PADK2_13795: putative permease of ABC transporter [K15554]
PADK2_00925: ATP-binding component of ABC transporter [K15555; EC 7.6.2.14]
PADK2_07025: ABC transporter ATP-binding protein [K15555; EC 7.6.2.14]
ssuB (PADK2_07050): aliphatic sulfonates transport ATP-binding subunit [K15555; EC 7.6.2.14]
PADK2_13730: putative ATP-binding component of ABC transporter [K15555; EC 7.6.2.14]
PADK2_13800: ATP-binding component of ABC transporter [K15555; EC 7.6.2.14]
PADK2_16340: molybdenum ABC transporter, periplasmic molybdate-binding protein [K02020]
PADK2_16345: molybdenum transport protein ModB [K02018]
PADK2_16350: molybdenum transport protein ModC [K02017; EC 7.3.2.5]
PADK2_24895: ferric iron-binding periplasmic protein HitA [K02012]
PADK2_27605: putative binding protein component of ABC iron transporter [K02012]
PADK2_24900: binding-protein-dependent transport systems inner membrane component [K02011]
PADK2_27600: putative permease of ABC iron transporter [K02011]
PADK2_06675: putative ATP-binding component of ABC transporter [K02010; EC 7.2.2.7]
PADK2_01610: putative binding protein component of ABC transporter [K11069]
PADK2_06290: polyamine transporter PotD [K11069]
PADK2_01615: putative permease of ABC transporter [K11070]
PADK2_06295: polyamine transport protein PotC [K11070]
PADK2_01620: ABC transporter permease [K11071]
PADK2_06300: polyamine transport protein PotB [K11071]
PADK2_01625: putative ATP-binding component of ABC transporter [K11072; EC 7.6.2.11]
PADK2_06305: polyamine transport protein PotA [K11072; EC 7.6.2.11]
PADK2_01465: putative periplasmic polyamine binding protein [K11073]
PADK2_01490: polyamine transport protein [K11073]
PADK2_01495: polyamine transport protein [K11073]
PADK2_11095: putative periplasmic spermidine/putrescine-binding protein [K11073]
PADK2_11700: putative periplasmic spermidine/putrescine-binding protein [K11073]
PADK2_18660: putative periplasmic spermidine/putrescine-binding protein [K11073]
PADK2_01510: polyamine transport protein PotI [K11074]
PADK2_01505: polyamine transport protein PotH [K11075]
PADK2_01500: spermidine/putrescine ABC transporter ATPase subunit [K11076; EC 7.6.2.16]
PADK2_00150: putative glycine betaine/L-proline ABC transporter, periplasmic substrate-binding protein [K02002]
PADK2_08145: putative glycine betaine-binding protein precursor [K02002]
PADK2_26975: putative binding protein component of ABC transporter [K02002]
PADK2_27010: putative ABC transporter, periplasmic substrate-binding protein [K02002]
PADK2_28625: putative glycine betaine/L-proline ABC transporter, periplasmic component [K02002]
PADK2_28675: putative glycine betaine/L-proline ABC transporter, periplasmic substrate-binding protein [K02002]
PADK2_26970: putative permease of ABC transporter [K02001]
PADK2_28620: glycine/betaine/L-proline ABC transporter, permease protein [K02001]
PADK2_26965: putative ATP-binding component of ABC transporter [K02000; EC 7.6.2.9]
PADK2_28615: putative ATP-binding component of ABC transporter [K02000; EC 7.6.2.9]
PADK2_04885: putative binding protein component of ABC transporter [K05845]
PADK2_04880: ABC transporter permease [K05846]
PADK2_04890: putative permease of ABC transporter [K05846]
PADK2_04875: putative ATP-binding component of ABC transporter [K05847; EC 7.6.2.9]
PADK2_13565: putative ATP-binding component of ABC maltose/mannitol transporter [K10111; EC 7.5.2.-]
PADK2_08400: putative ATP-binding component of ABC transporter [K10112; EC 7.5.2.-]
PADK2_13580: binding protein component of ABC maltose/mannitol transporter [K10227]
PADK2_13575: putative binding-protein-dependent maltose/mannitol transport protein [K10228]
PADK2_13570: putative binding-protein-dependent maltose/mannitol transport protein [K10229]
PADK2_23195: putative toluene tolerance protein [K07323]
PADK2_08260: ABC-type transporter, periplasmic component [K02067]
PADK2_23200: hypothetical protein [K02067]
PADK2_08270: putative permease of ABC transporter [K02066]
PADK2_23205: putative permease of ABC transporter [K02066]
PADK2_23190: hypothetical protein [K07122]
PADK2_08265: putative ATP-binding component of ABC transporter [K02065]
PADK2_23210: putative ATP-binding component of ABC transporter [K02065]
PADK2_00740: putative basic membrane protein (bmp) [K07335]
PADK2_00695: putative permease of ABC transporter [K23535]
PADK2_00700: putative permease of ABC transporter [K23536]
PADK2_00690: putative ATP-binding component of ABC transporter [K23537]
PADK2_08385: putative binding protein component of ABC sugar transporter [K17315]
PADK2_08390: putative permease of ABC sugar transporter [K17316]
PADK2_08395: putative permease of ABC sugar transporter [K17317]
PADK2_15925: binding protein component precursor of ABC ribose transporter [K10439]
PADK2_15915: membrane protein component of ABC ribose transporter [K10440]
PADK2_15920: ribose transporter RbsA [K10441; EC 7.5.2.7]
PADK2_12495: putative ABC-type periplasmic phosphate-binding protein [K02040]
PADK2_28580: phosphate ABC transporter, periplasmic phosphate-binding protein, PstS [K02040]
PADK2_28575: membrane protein component of ABC phosphate transporter [K02037]
PADK2_28570: phosphate ABC transporter, permease protein [K02038]
PADK2_28565: phosphate transporter ATP-binding protein [K02036; EC 7.3.2.1]
PADK2_07355: binding protein component of ABC phosphonate transporter [K02044]
PADK2_07705: phosphonate ABC transporter, periplasmic phosphonate-binding protein [K02044]
PADK2_07360: phosphonate transport protein PhnE [K02042]
PADK2_07690: phosphonate ABC transporter, inner membrane subunit [K02042]
PADK2_07695: putative permease of ABC transporter [K02042]
PADK2_07350: ATP-binding component of ABC phosphonate transporter [K02041; EC 7.3.2.2]
PADK2_07700: putative ATP-binding component of ABC transporter [K02041; EC 7.3.2.2]
PADK2_09745: histidine/lysine/arginine/ornithine ABC transporter permease HisM [K10015]
PADK2_09750: histidine transport system permease HisQ [K10016]
PADK2_09740: histidine transport protein HisP [K10017; EC 7.4.2.1]
PADK2_09755: periplasmic histidine-binding protein HisJ [K10014]
PADK2_18930: putative binding protein component of ABC transporter [K10001]
PADK2_18940: putative permease of ABC transporter [K10002]
PADK2_18935: putative permease of ABC transporter [K10003]
PADK2_18945: putative ATP-binding component of ABC transporter [K10004; EC 7.4.2.1]
PADK2_05025: putative amino acid-binding protein [K09969]
PADK2_01565: L-cysteine transporter of ABC system FliY [K02424]
PADK2_01560: ABC transporter permease [K10009]
PADK2_04990: putative amino acid binding protein [K10022]
PADK2_21260: arginine/ornithine binding protein AotJ [K10022]
PADK2_21250: arginine/ornithine transport protein AotM [K10023]
PADK2_21255: arginine/ornithine transport protein AotQ [K10024]
PADK2_21240: arginine/ornithine transport protein AotP [K10025; EC 7.4.2.1]
PADK2_27270: putative periplasmic binding protein [K23055]
PADK2_27275: putative permease of ABC transporter [K23056]
PADK2_27280: putative permease of ABC transporter [K23057]
PADK2_27265: putative ATP-binding component of ABC transporter [K23058; EC 7.4.2.1]
PADK2_19350: putative binding protein component of ABC transporter [K23061]
PADK2_19360: putative permease of ABC transporter [K23062]
PADK2_19365: ABC transporter permease [K23063]
PADK2_19370: putative ATP-binding component of ABC transporter [K23064; EC 7.4.2.1]
PADK2_07450: aliphatic amidase expression-regulating protein [K01999]
PADK2_20310: leucine ABC transporter subunit substrate-binding protein LivK [K01999]
PADK2_26055: putative binding protein component of ABC transporter [K01999]
PADK2_20315: branched-chain amino acid transport protein BraD [K01997]
PADK2_26050: putative permease of ABC branched chain amino acid transporter [K01997]
livM (PADK2_20320): leucine/isoleucine/valine transporter permease subunit [K01998]
PADK2_26045: putative permease of ABC branched-chain amino acid transporter [K01998]
livG (PADK2_20325): leucine/isoleucine/valine transporter ATP-binding subunit [K01995]
PADK2_26040: putative ATP-binding component of ABC transporter [K01995]
PADK2_20330: branched-chain amino acid transport protein BraG [K01996]
PADK2_26035: putative ATP-binding component of ABC transporter [K01996]
PADK2_04670: hypothetical protein [K02073]
PADK2_13525: hypothetical protein [K02073]
PADK2_29265: putative TonB-dependent receptor [K02073]
PADK2_13515: putative permease of ABC transporter [K02072]
PADK2_29260: putative permease of ABC transporter [K02072]
PADK2_13520: phosphate ABC transporter ATP-binding protein [K02071]
metN (PADK2_29255): DL-methionine transporter ATP-binding subunit [K02071]
PADK2_25780: hypothetical protein [K11959]
PADK2_25785: putative branched-chain amino acid ABC transporter, permease protein [K11960]
PADK2_25790: putative permease of ABC transporter [K11961]
PADK2_25795: putative ATP-binding component of ABC transporter [K11962]
PADK2_25800: ATP-binding component of ABC transporter [K11963]
PADK2_23410: putative binding protein component of ABC transpor [K12368]
PADK2_23415: ABC transporter [K12368]
PADK2_23430: putative binding protein component of ABC transporter [K12368]
PADK2_23440: putative binding protein component of ABC transporter [K12368]
PADK2_28320: putative binding protein component of ABC dipeptide transporter [K12368]
PADK2_23445: putative permease of ABC transporter [K12369]
PADK2_23450: putative permease of ABC transporter [K12370]
PADK2_23455: putative ATP-binding component of ABC transporter [K12371]
dppF (PADK2_23460): dipeptide transporter ATP-binding subunit [K12372]
PADK2_15355: putative binding protein component of ABC transporter [K13893]
